One subsystem of filtered-Reactions.tbl (DriesClose/Validation-PaRMMoSaHN), a genome-scale metabolic model of an organism or community that the file does not name: 14 reactions and 1 gene.

1. ATP:1,2-diacylglycerol 3-phosphotransferase, EC 2.7.1.107
   ATP + 1,2-Diacyl-sn-glycerol ⇌ ADP + 1,2-diacyl-sn-glycerol 3-phosphate  (cytosol)
   Genes: EABAIN_02310
   KEGG R02240; MetaNetX MNXR107399

2. diacylglycerol kinase (n-C12:0), EC 2.7.1.107
   ATP + 1,2-Diacyl-sn-glycerol didodecanoyl → ADP + 1,2-didodecanoyl-sn-glycerol 3-phosphate  (cytosol)
   Genes: EABAIN_02310

3. diacylglycerol kinase (n-C14:0), EC 2.7.1.107
   ATP + 1,2-Diacyl-sn-glycerol ditetradecanoyl → ADP + 1,2-ditetradecanoyl-sn-glycerol 3-phosphate  (cytosol)
   Genes: EABAIN_02310

4. diacylglycerol kinase (n-C14:1), EC 2.7.1.107
   ATP + 1,2-Diacyl-sn-glycerol ditetradec-7-enoyl → ADP + 1,2-ditetradec-7-enoyl-sn-glycerol 3-phosphate  (cytosol)
   Genes: EABAIN_02310

5. diacylglycerol kinase (n-C16:0), EC 2.7.1.107
   ATP + 1,2-Diacyl-sn-glycerol dihexadecanoyl → ADP + 1,2-dihexadecanoyl-sn-glycerol 3-phosphate  (cytosol)
   Genes: EABAIN_02310

6. diacylglycerol kinase (n-C16:1), EC 2.7.1.107
   ATP + 1,2-Diacyl-sn-glycerol dihexadec-9-enoyl → ADP + 1,2-dihexadec-9-enoyl-sn-glycerol 3-phosphate  (cytosol)
   Genes: EABAIN_02310

7. diacylglycerol kinase (n-C18:0), EC 2.7.1.107
   ATP + 1,2-Diacyl-sn-glycerol dioctadecanoyl → ADP + 1,2-dioctadecanoyl-sn-glycerol 3-phosphate  (cytosol)
   Genes: EABAIN_02310

8. diacylglycerol kinase (n-C18:1), EC 2.7.1.107
   ATP + 1,2-Diacyl-sn-glycerol dioctadec-11-enoyl → ADP + 1,2-dioctadec-11-enoyl-sn-glycerol 3-phosphate  (cytosol)
   Genes: EABAIN_02310

9. isoheptadecanoyl-Diacylglycerol kinase, EC 2.7.1.107
   ATP + 1,2-Diisoheptadecanoyl-sn-glycerol → ADP + 1,2-diisoheptadecanoyl-sn-glycerol 3-phosphate  (cytosol)
   Genes: EABAIN_02310

10. anteisoheptadecanoyl-Diacylglycerol kinase, EC 2.7.1.107
   ATP + 1,2-Dianteisoheptadecanoyl-sn-glycerol → ADP + 1,2-dianteisoheptadecanoyl-sn-glycerol 3-phosphate  (cytosol)
   Genes: EABAIN_02310

11. isotetradecanoyl-Diacylglycerol kinase, EC 2.7.1.107
   ATP + 1,2-Diisotetradecanoyl-sn-glycerol → ADP + 1,2-diisotetradecanoyl-sn-glycerol 3-phosphate  (cytosol)
   Genes: EABAIN_02310

12. isopentadecanoyl-Diacylglycerol kinase, EC 2.7.1.107
   ATP + 1,2-Diisopentadecanoyl-sn-glycerol → ADP + 1,2-diisopentadecanoyl-sn-glycerol 3-phosphate  (cytosol)
   Genes: EABAIN_02310

13. anteisopentadecanoyl-Diacylglycerol kinase, EC 2.7.1.107
   ATP + 1,2-Dianteisopentadecanoyl-sn-glycerol → ADP + 1,2-dianteisopentadecanoyl-sn-glycerol 3-phosphate  (cytosol)
   Genes: EABAIN_02310

14. isohexadecanoyl-Diacylglycerol kinase, EC 2.7.1.107
   ATP + 1,2-Diisohexadecanoyl-sn-glycerol → ADP + 1,2-diisohexadecanoyl-sn-glycerol 3-phosphate  (cytosol)
   Genes: EABAIN_02310

Subsystem: phosphatidate metabolism, as a signaling molecule